A KEGG organism pathway
Organism: Listeria monocytogenes ATCC 19117 (serotype 4d) (Prokaryotes > Bacteria > Bacilli > Listeria)
Genes are placed on KEGG's reference pathway by orthology. The organism may not use every step.

[Reaction sequence 1]
(1) D-Fructose 6-phosphate => D-Glucosamine 6-phosphate. L-Glutamine + D-Fructose 6-phosphate <=> L-Glutamate + D-Glucosamine 6-phosphate (R00768, EC 2.6.1.16). Catalysed by glutamine---fructose-6-phosphate transaminase (isomerizing): glmS (LMOATCC19117_0762).
(2) D-Glucosamine 6-phosphate => alpha-D-Glucosamine 1-phosphate. alpha-D-Glucosamine 1-phosphate <=> D-Glucosamine 6-phosphate (R02060, EC 5.4.2.10). Catalysed by phosphoglucosamine mutase: glmM (LMOATCC19117_2140).
(3) alpha-D-Glucosamine 1-phosphate => N-Acetyl-alpha-D-glucosamine 1-phosphate. Acetyl-CoA + alpha-D-Glucosamine 1-phosphate <=> CoA + N-Acetyl-alpha-D-glucosamine 1-phosphate (R05332, EC 2.3.1.157). Catalysed by bifunctional UDP-N-acetylglucosamine pyrophosphorylase / glucosamine-1-phosphate N-acetyltransferase: gcaD (LMOATCC19117_0206).
(4) N-Acetyl-alpha-D-glucosamine 1-phosphate => UDP-N-acetyl-alpha-D-glucosamine. UTP + N-Acetyl-alpha-D-glucosamine 1-phosphate <=> Diphosphate + UDP-N-acetyl-alpha-D-glucosamine (R00416, EC 2.7.7.23). Catalysed by bifunctional UDP-N-acetylglucosamine pyrophosphorylase / glucosamine-1-phosphate N-acetyltransferase: gcaD.
(5) UDP-N-acetyl-alpha-D-glucosamine => UDP-N-acetyl-3-(1-carboxyvinyl)-D-glucosamine. Phosphoenolpyruvate + UDP-N-acetyl-alpha-D-glucosamine <=> UDP-N-acetyl-3-(1-carboxyvinyl)-D-glucosamine + Orthophosphate (R00660, EC 2.5.1.7). Catalysed by UDP-N-acetylglucosamine 1-carboxyvinyltransferase: murA-1 (LMOATCC19117_2536), murA-2 (LMOATCC19117_2561).
(6) UDP-N-acetyl-3-(1-carboxyvinyl)-D-glucosamine => UDP-N-acetylmuramate. UDP-N-acetylmuramate + NAD+ <=> UDP-N-acetyl-3-(1-carboxyvinyl)-D-glucosamine + NADH + H+ (R03191, EC 1.3.1.98). Catalysed by UDP-N-acetylmuramate dehydrogenase: murB (LMOATCC19117_1429). Alternatively: UDP-N-acetylmuramate + NADP+ <=> UDP-N-acetyl-3-(1-carboxyvinyl)-D-glucosamine + NADPH + H+ (R03192, EC 1.3.1.98). Catalysed by UDP-N-acetylmuramate dehydrogenase: murB.

[Reaction sequence 2]
(1) alpha-D-Glucose => alpha-D-Glucose 6-phosphate. ATP + alpha-D-Glucose <=> ADP + alpha-D-Glucose 6-phosphate (R01786, EC 2.7.1.2). Catalysed by glucokinase: glcK (LMOATCC19117_1346).
(2) alpha-D-Glucose 6-phosphate => D-Glucose 1-phosphate. D-Glucose 1-phosphate <=> alpha-D-Glucose 6-phosphate (R00959, EC 5.4.2.2). Catalysed by phosphoglucomutase: LMOATCC19117_2484.
(3) D-Glucose 1-phosphate => UDP-glucose. UTP + D-Glucose 1-phosphate <=> Diphosphate + UDP-glucose (R00289, EC 2.7.7.9). Catalysed by UTP--glucose-1-phosphate uridylyltransferase: galU (LMOATCC19117_1101).

[Reaction sequence 3 (genes listed for only part of it)]
(1) D-Fructose 6-phosphate <=> D-Mannose 6-phosphate. D-Mannose 6-phosphate <=> D-Fructose 6-phosphate (R00772, EC 5.3.1.8). Catalysed by mannose-6-phosphate isomerase: manA (LMOATCC19117_2132).
(2) D-Mannose 6-phosphate <=> D-Mannose 1-phosphate (R01818, EC 5.4.2.8). Catalysed by phosphomannomutase: LMOATCC19117_0883.
(3) D-Mannose 1-phosphate => GDP-mannose. Reaction R00885. No gene is listed for this step.

[Further reactions]
- UDP-N-acetyl-alpha-D-glucosamine <=> UDP-N-acetyl-D-mannosamine (R00420, EC 5.1.3.14). Catalysed by UDP-N-acetylglucosamine 2-epimerase (non-hydrolysing): mnaA (LMOATCC19117_2547).
- UDP-glucose <=> UDP-alpha-D-galactose (R00291, EC 5.1.3.2). Catalysed by UDP-glucose 4-epimerase: galE (LMOATCC19117_2486).
- alpha-D-Glucose 6-phosphate <=> D-Fructose 6-phosphate (R13199, EC 5.3.1.9). Catalysed by glucose-6-phosphate isomerase: pgi (LMOATCC19117_2366).
- D-Fructose => D-Fructose 6-phosphate. ATP + D-Fructose <=> ADP + D-Fructose 6-phosphate (R00760, EC 2.7.1.4). Catalysed by fructokinase: scrK (LMOATCC19117_0830).

The pathway described above: Biosynthesis of nucleotide sugars - Listeria monocytogenes ATCC 19117 (serotype 4d)
KEGG pathway lmoa01250
Class: Pathway map

[Modules complete in this genome]
- UDP-Glc biosynthesis, Glc => UDP-Glc (M00549)
- UDP-GlcNAc biosynthesis, prokaryotes, Fru-6P => UDP-GlcNAc (M00909)
- UDP-MurNAc biosynthesis, Fru-6P => UDP-MurNAc (M00995)
